iCS1224 (CarolinSchulte/Rlv3481-lifestyles): beta-Alanine metabolism
Organism: an organism or community that the file does not name
4 reactions and 5 genes.
The model file names no subsystems; reactions are grouped by the subsystem or pathway that their identifiers have in BiGG, VMH, KEGG or MetaCyc, so a group may be only a fragment of its pathway.

reaction | equation | compartment | EC | gene rule | PMID
L-Alanine:3-oxopropanoate aminotransferase | L-Alanine + 3-Oxopropanoate <=> Pyruvate + beta-Alanine | cytosol_0 | 2.6.1.18 | RL_RS18215 or RL_RS35010 | -
(R)-Pantoate:beta-alanine ligase (AMP-forming) | ATP + beta-Alanine + Pantoate => PPi + AMP + H+ + PAN | cytosol_0 | 6.3.2.1 | RL_RS34725 | -
methylmalonate-semialdehyde dehydrogenase | NAD + CoA + 3-Oxopropanoate => NADH + CO2 + Acetyl-CoA | cytosol_0 | 1.2.1.18 | RL_RS04070 | -
malonyl-CoA decarboxylase | H+ + Malonyl-CoA => CO2 + Acetyl-CoA | cytosol_0 | 4.1.1.9 | RL_RS05150 | -